One subsystem of R_gnavus (DriesClose/Validation-PaRMMoSaHN), a genome-scale metabolic model of an organism or community that the file does not name: 3 reactions and 1 gene.

1. 5,10-methylenetetrahydrofolate:NADP+ oxidoreductase, EC 1.5.1.5
   NADP + 5-10-Methylenetetrahydrofolate ⇌ NADPH + 5-10-Methenyltetrahydrofolate  (cytosol)
   Genes: BPNJPA_09025

2. 5,10-Methenyltetrahydrofolate 5-hydrolase(decyclizing), EC 3.5.4.9
   H2O + 5-10-Methenyltetrahydrofolate ⇌ H+ + 10-Formyltetrahydrofolate  (cytosol)
   Genes: BPNJPA_09025

3. 10-Formyltetrahydrofolate amidohydrolase, EC 3.5.1.10
   H2O + 10-Formyltetrahydrofolate → H+ + Formate + Tetrahydrofolate  (cytosol)

Subsystem: formaldehyde oxidation VII (THF pathway)